Inositol phosphate metabolism - Streptococcus constellatus subsp. pharyngis C818
KEGG pathway scos00562
Organism: Streptococcus constellatus subsp. pharyngis C818 (Prokaryotes > Bacteria > Bacilli > Streptococcus)
Projected from a reference pathway through KEGG orthologs, so not all of it need apply to this organism.
Class: Metabolism > Carbohydrate metabolism

Reactions:
- 1D-myo-Inositol 3-phosphate => myo-Inositol. 1D-myo-Inositol 3-phosphate + H2O <=> myo-Inositol + Orthophosphate (R01187, EC 3.1.3.25). Catalysed by myo-inositol-1(or 4)-monophosphatase: suhB (SCR2_0705).
- Inositol 1-phosphate => myo-Inositol. Inositol 1-phosphate + H2O <=> myo-Inositol + Orthophosphate (R01185, EC 3.1.3.25). Catalysed by myo-inositol-1(or 4)-monophosphatase: suhB.
- Glycerone phosphate => D-Glyceraldehyde 3-phosphate. D-Glyceraldehyde 3-phosphate <=> Glycerone phosphate (R01015, EC 5.3.1.1). Catalysed by triosephosphate isomerase (TIM): tpiA (SCR2_1303), SCR2_1887.
- myo-Inositol 4-phosphate => myo-Inositol. myo-Inositol 4-phosphate + H2O <=> myo-Inositol + Orthophosphate (R01186, EC 3.1.3.25). Catalysed by myo-inositol-1(or 4)-monophosphatase: suhB.
